Pathway: Metabolic pathways - Papio anubis (olive baboon) (part 3 of 15)
KEGG pathway panu01100
Organism: Papio anubis (olive baboon) (Eukaryotes > Animals > Mammals > Primates)
Projected from a reference pathway through KEGG orthologs, so not all of it need apply to this organism.

De novo purine biosynthesis, PRPP + glutamine => IMP (module M00048, complete in this genome):
Step 9: 1-(5'-Phosphoribosyl)-5-amino-4-(N-succinocarboxamide)-imidazole <=> 1-(5'-Phosphoribosyl)-5-amino-4-imidazolecarboxamide. 1-(5'-Phosphoribosyl)-5-amino-4-(N-succinocarboxamide)-imidazole <=> Fumarate + 1-(5'-Phosphoribosyl)-5-amino-4-imidazolecarboxamide (R04559, EC 4.3.2.2). Catalysed by adenylosuccinate lyase: ADSL (101020370).
Step 10: 1-(5'-Phosphoribosyl)-5-amino-4-imidazolecarboxamide <=> 1-(5'-Phosphoribosyl)-5-formamido-4-imidazolecarboxamide. 10-Formyltetrahydrofolate + 1-(5'-Phosphoribosyl)-5-amino-4-imidazolecarboxamide <=> Tetrahydrofolate + 1-(5'-Phosphoribosyl)-5-formamido-4-imidazolecarboxamide (R04560, EC 2.1.2.3). Catalysed by phosphoribosylaminoimidazolecarboxamide formyltransferase / IMP cyclohydrolase: ATIC (101004381).
Step 11: 1-(5'-Phosphoribosyl)-5-formamido-4-imidazolecarboxamide <=> IMP. IMP + H2O <=> 1-(5'-Phosphoribosyl)-5-formamido-4-imidazolecarboxamide (R01127, EC 3.5.4.10). Catalysed by phosphoribosylaminoimidazolecarboxamide formyltransferase / IMP cyclohydrolase: ATIC.

Lysine degradation, lysine => saccharopine => acetoacetyl-CoA (module M00032, complete in this genome):
Step 1: L-Lysine <=> N6-(L-1,3-Dicarboxypropyl)-L-lysine. N6-(L-1,3-Dicarboxypropyl)-L-lysine + NADP+ + H2O <=> L-Lysine + 2-Oxoglutarate + NADPH + H+ (R00716, EC 1.5.1.8). Catalysed by alpha-aminoadipic semialdehyde synthase: AASS (101023478).
Step 2: N6-(L-1,3-Dicarboxypropyl)-L-lysine <=> L-2-Aminoadipate 6-semialdehyde. N6-(L-1,3-Dicarboxypropyl)-L-lysine + NAD+ + H2O <=> L-Glutamate + L-2-Aminoadipate 6-semialdehyde + NADH + H+ (R02313, EC 1.5.1.9). Catalysed by alpha-aminoadipic semialdehyde synthase: AASS.
Step 3: L-2-Aminoadipate 6-semialdehyde <=> L-2-Aminoadipate. L-2-Aminoadipate 6-semialdehyde + NAD+ + H2O <=> L-2-Aminoadipate + NADH + H+ (R03102, EC 1.2.1.31). Catalysed by aldehyde dehydrogenase family 7 member A1: ALDH7A1 (101019039). Alternatively: L-2-Aminoadipate 6-semialdehyde + NADP+ + H2O <=> L-2-Aminoadipate + NADPH + H+ (R03103, EC 1.2.1.31). Catalysed by aldehyde dehydrogenase family 7 member A1: ALDH7A1.
Step 4: L-2-Aminoadipate <=> 2-Oxoadipate. L-2-Aminoadipate + 2-Oxoglutarate <=> 2-Oxoadipate + L-Glutamate (R01939, EC 2.6.1.39). Catalysed by kynurenine/2-aminoadipate aminotransferase: AADAT (101023965).
Step 5: 2-Oxoadipate + Enzyme N6-(lipoyl)lysine => [Dihydrolipoyllysine-residue succinyltransferase] S-glutaryldihydrolipoyllysine. 2-Oxoadipate + Enzyme N6-(lipoyl)lysine <=> [Dihydrolipoyllysine-residue succinyltransferase] S-glutaryldihydrolipoyllysine + CO2 (R01940, EC 1.2.4.-). Catalysed by 2-oxoadipate dehydrogenase E1 component: DHTKD1 (101020595). Alternatively: 2-Oxoadipate + Thiamin diphosphate <=> 4-Carboxy-1-hydroxybutyryl-ThPP + CO2 (R13166, EC 1.2.4.-). Catalysed by 2-oxoadipate dehydrogenase E1 component: DHTKD1. Then: 4-Carboxy-1-hydroxybutyryl-ThPP + Enzyme N6-(lipoyl)lysine <=> [Dihydrolipoyllysine-residue succinyltransferase] S-glutaryldihydrolipoyllysine + Thiamin diphosphate (R13167, EC 1.2.4.-). Catalysed by 2-oxoadipate dehydrogenase E1 component: DHTKD1.
Step 6: [Dihydrolipoyllysine-residue succinyltransferase] S-glutaryldihydrolipoyllysine => Glutaryl-CoA. Glutaryl-CoA + Enzyme N6-(dihydrolipoyl)lysine <=> CoA + [Dihydrolipoyllysine-residue succinyltransferase] S-glutaryldihydrolipoyllysine (R02571, EC 2.3.1.61). Catalysed by 2-oxoglutarate dehydrogenase E2 component (dihydrolipoamide succinyltransferase): DLST.
* Alternative to steps 5-6: 2-Oxoadipate <=> Glutaryl-CoA. 2-Oxoadipate + CoA + NAD+ <=> Glutaryl-CoA + CO2 + NADH + H+ (R01933, EC 1.2.1.-). Catalysed by dihydrolipoyl dehydrogenase: DLD; 2-oxoglutarate dehydrogenase E2 component (dihydrolipoamide succinyltransferase): DLST; 2-oxoadipate dehydrogenase E1 component: DHTKD1.
Step 7: New starting compound: Enzyme N6-(dihydrolipoyl)lysine <=> Enzyme N6-(lipoyl)lysine. Reaction R07618 (DLD), as in step 6 of module M00009.
Step 8: From the product of step 6: Glutaryl-CoA <=> Crotonoyl-CoA. Glutaryl-CoA + Electron-transferring flavoprotein <=> Crotonoyl-CoA + Reduced electron-transferring flavoprotein + CO2 (R02488, EC 1.3.8.6). Catalysed by glutaryl-CoA dehydrogenase: 101006750.
Step 9: Crotonoyl-CoA <=> (S)-3-Hydroxybutanoyl-CoA. Reaction R03026 (ECHS1, EHHADH, HADHA), as in step 26 of module M00087.
Step 10: (S)-3-Hydroxybutanoyl-CoA <=> Acetoacetyl-CoA. Reaction R01975 (HADH, EHHADH), as in step 27 of module M00087.

C19-Steroid hormone biosynthesis (androgen backdoor pathway), pregnenolone => androsterone => dihydrotestosterone (module M00977, complete in this genome):
Step 1: Pregnenolone <=> 17alpha-Hydroxypregnenolone. Pregnenolone + [Reduced NADPH---hemoprotein reductase] + Oxygen <=> 17alpha-Hydroxypregnenolone + [Oxidized NADPH---hemoprotein reductase] + H2O (R03783, EC 1.14.14.19). Catalysed by steroid 17alpha-monooxygenase / 17alpha-hydroxyprogesterone deacetylase: CYP17A1 (101026704).
Step 2: 17alpha-Hydroxypregnenolone <=> 17alpha-Hydroxyprogesterone. 17alpha-Hydroxypregnenolone + NAD+ <=> 17alpha-Hydroxyprogesterone + NADH + H+ (R03327, EC 1.1.1.145, 5.3.3.1). Catalysed by 3beta-hydroxy-Delta5-steroid dehydrogenase / steroid Delta-isomerase: 100999145, 101018740, HSD3B2 (101019096).
Step 3: 17alpha-Hydroxyprogesterone <=> 5alpha-Pregnan-17alpha-ol-3,20-dione. 5alpha-Pregnan-17alpha-ol-3,20-dione + NADP+ <=> 17alpha-Hydroxyprogesterone + NADPH + H+ (R13215, EC 1.3.1.22). Catalysed by 3-oxo-5-alpha-steroid 4-dehydrogenase 1: SRD5A1 (101004666).
Step 4: 5alpha-Pregnan-17alpha-ol-3,20-dione <=> 5alpha-Pregnane-3alpha,17alpha-diol-20-one. 5alpha-Pregnan-17alpha-ol-3,20-dione + NADH + H+ <=> 5alpha-Pregnane-3alpha,17alpha-diol-20-one + NAD+ (R13216, EC 1.1.1.357). Catalysed by 3alpha-hydroxysteroid 3-dehydrogenase / chlordecone reductase: 101022938. Alternatively: 5alpha-Pregnan-17alpha-ol-3,20-dione + NADPH + H+ <=> 5alpha-Pregnane-3alpha,17alpha-diol-20-one + NADP+ (R13217, EC 1.1.1.357). Catalysed by 3alpha-hydroxysteroid 3-dehydrogenase / chlordecone reductase: 101022938.
Step 5: 5alpha-Pregnane-3alpha,17alpha-diol-20-one <=> Androsterone. 5alpha-Pregnane-3alpha,17alpha-diol-20-one + [Reduced NADPH---hemoprotein reductase] + Oxygen <=> Androsterone + Acetate + [Oxidized NADPH---hemoprotein reductase] + H2O (R13218, EC 1.14.14.32). Catalysed by steroid 17alpha-monooxygenase / 17alpha-hydroxyprogesterone deacetylase: CYP17A1.
Step 6: Androsterone <=> Androstan-3alpha,17beta-diol. Androstan-3alpha,17beta-diol + NAD+ <=> Androsterone + NADH + H+ (R13039, EC 1.1.1.51, 1.1.1.-). Catalysed by aldo-keto reductase family 1 member C3: 100997485, 101022585, 101024707; hydroxysteroid 17beta dehydrogenase 11: HSD17B11 (101014269). Alternatively: Androsterone + NADPH + H+ <=> Androstan-3alpha,17beta-diol + NADP+ (R13219, EC 1.1.1.51, 1.1.1.64). Catalysed by aldo-keto reductase family 1 member C3: 100997485, 101022585, 101024707; testosterone 17beta-dehydrogenase (NADP+): HSD17B3 (101019127).
Step 7: Androstan-3alpha,17beta-diol <=> Dihydrotestosterone. Androstan-3alpha,17beta-diol + NAD+ <=> Dihydrotestosterone + NADH + H+ (R04330, EC 1.1.1.-). Catalysed by 11-cis-retinol dehydrogenase / 3alpha-hydroxysteroid dehydrogenase: RDH5 (101020375); retinol dehydrogenase / 3alpha-hydroxysteroid dehydrogenase: DHRS9 (101009008). Alternatively: Androstan-3alpha,17beta-diol + NADP+ <=> Dihydrotestosterone + NADPH + H+ (R08963, EC 1.1.1.357, 1.1.1.50). Catalysed by 3alpha-hydroxysteroid 3-dehydrogenase / chlordecone reductase: 101022938.

Methionine salvage pathway (module M00034, complete in this genome):
Step 1: L-Methionine <=> S-Adenosyl-L-methionine. Orthophosphate + Diphosphate + S-Adenosyl-L-methionine <=> ATP + L-Methionine + H2O (R00177, EC 2.5.1.6). Catalysed by S-adenosylmethionine synthetase: MAT2B (101008958), MAT1A (101017870), MAT2A (101021317).
Step 2: S-Adenosyl-L-methionine <=> S-Adenosylmethioninamine. S-Adenosyl-L-methionine + H+ <=> S-Adenosylmethioninamine + CO2 (R00178, EC 4.1.1.50). Catalysed by S-adenosylmethionine decarboxylase: AMD1 (101007897).
Step 3: S-Adenosylmethioninamine <=> 5'-Methylthioadenosine. S-Adenosylmethioninamine + Putrescine <=> 5'-Methylthioadenosine + Spermidine (R01920, EC 2.5.1.16). Catalysed by spermidine synthase: SRM (101013257).
Step 4: 5'-Methylthioadenosine <=> 5-Methylthio-D-ribose. Reaction R01401. No gene is listed for this step.
Step 5: 5-Methylthio-D-ribose <=> S-Methyl-5-thio-D-ribose 1-phosphate. Reaction R04143. No gene is listed for this step.
* Alternative to steps 4-5: 5'-Methylthioadenosine <=> S-Methyl-5-thio-D-ribose 1-phosphate. 5'-Methylthioadenosine + Orthophosphate <=> Adenine + S-Methyl-5-thio-D-ribose 1-phosphate (R01402, EC 2.4.2.28). Catalysed by 5'-methylthioadenosine phosphorylase: MTAP (101015435); purine-nucleoside/S-methyl-5'-thioadenosine phosphorylase / adenosine deaminase: LACC1 (101000474).
Step 6: S-Methyl-5-thio-D-ribose 1-phosphate <=> S-Methyl-5-thio-D-ribulose 1-phosphate (R04420, EC 5.3.1.23). Catalysed by methylthioribose-1-phosphate isomerase: MRI1 (101014626).
Step 7: S-Methyl-5-thio-D-ribulose 1-phosphate <=> 2,3-Diketo-5-methylthiopentyl-1-phosphate. S-Methyl-5-thio-D-ribulose 1-phosphate <=> 2,3-Diketo-5-methylthiopentyl-1-phosphate + H2O (R07392, EC 4.2.1.109). Catalysed by methylthioribulose-1-phosphate dehydratase: APIP (101011144).
Step 8: 2,3-Diketo-5-methylthiopentyl-1-phosphate <=> 2-Hydroxy-3-keto-5-methylthiopentenyl-1-phosphate. Reaction R07393. No gene is listed for this step.
Step 9: 2-Hydroxy-3-keto-5-methylthiopentenyl-1-phosphate <=> 1,2-Dihydroxy-5-(methylthio)pent-1-en-3-one. Reaction R07394. No gene is listed for this step.
* Alternative to steps 8-9: 2,3-Diketo-5-methylthiopentyl-1-phosphate <=> 1,2-Dihydroxy-5-(methylthio)pent-1-en-3-one. 2,3-Diketo-5-methylthiopentyl-1-phosphate + H2O <=> 1,2-Dihydroxy-5-(methylthio)pent-1-en-3-one + Orthophosphate (R07395, EC 3.1.3.77). Catalysed by enolase-phosphatase E1: ENOPH1 (101019506).
Step 10: 1,2-Dihydroxy-5-(methylthio)pent-1-en-3-one <=> 4-Methylthio-2-oxobutanoic acid. 1,2-Dihydroxy-5-(methylthio)pent-1-en-3-one + Oxygen <=> 4-Methylthio-2-oxobutanoic acid + Formate (R07364, EC 1.13.11.54). Catalysed by 1,2-dihydroxy-3-keto-5-methylthiopentene dioxygenase: ADI1 (101010778).
Step 11: 4-Methylthio-2-oxobutanoic acid <=> L-Methionine. 4-Methylthio-2-oxobutanoic acid + L-Glutamate <=> L-Methionine + 2-Oxoglutarate (R07396, EC 2.6.1.5). Catalysed by tyrosine aminotransferase: TAT (101026794).

Leucine degradation, leucine => acetoacetate + acetyl-CoA (module M00036, complete in this genome):
Step 1: L-Leucine <=> 4-Methyl-2-oxopentanoate. L-Leucine + 2-Oxoglutarate <=> 4-Methyl-2-oxopentanoate + L-Glutamate (R01090, EC 2.6.1.42). Catalysed by branched-chain amino acid aminotransferase: BCAT1 (101015162).
Step 2: 4-Methyl-2-oxopentanoate + Enzyme N6-(lipoyl)lysine => [Dihydrolipoyllysine-residue (2-methylpropanoyl)transferase] S-(3-methylbutanoyl)dihydrolipoyllysine. 4-Methyl-2-oxopentanoate + Thiamin diphosphate <=> 3-Methyl-1-hydroxybutyl-ThPP + CO2 (R07601, EC 1.2.4.4). Catalysed by 2-oxoisovalerate dehydrogenase E1 component subunit alpha: BCKDHA (101006060); 2-oxoisovalerate dehydrogenase E1 component subunit beta: BCKDHB (101002217). Then: 3-Methyl-1-hydroxybutyl-ThPP + Enzyme N6-(lipoyl)lysine <=> [Dihydrolipoyllysine-residue (2-methylpropanoyl)transferase] S-(3-methylbutanoyl)dihydrolipoyllysine + Thiamin diphosphate (R07602, EC 1.2.4.4). Catalysed by 2-oxoisovalerate dehydrogenase E1 component subunit alpha: BCKDHA; 2-oxoisovalerate dehydrogenase E1 component subunit beta: BCKDHB.
Step 3: [Dihydrolipoyllysine-residue (2-methylpropanoyl)transferase] S-(3-methylbutanoyl)dihydrolipoyllysine <=> 3-Methylbutanoyl-CoA + Enzyme N6-(dihydrolipoyl)lysine. 3-Methylbutanoyl-CoA + Enzyme N6-(dihydrolipoyl)lysine <=> CoA + [Dihydrolipoyllysine-residue (2-methylpropanoyl)transferase] S-(3-methylbutanoyl)dihydrolipoyllysine (R04097, EC 2.3.1.168). Catalysed by 2-oxoisovalerate dehydrogenase E2 component (dihydrolipoyl transacylase): DBT (101006578).
Step 4: Enzyme N6-(dihydrolipoyl)lysine <=> Enzyme N6-(lipoyl)lysine. Reaction R07618 (DLD), as in step 6 of module M00009.
Step 5: From the product of step 3: 3-Methylbutanoyl-CoA <=> 3-Methylcrotonyl-CoA. 3-Methylbutanoyl-CoA + FAD <=> 3-Methylcrotonyl-CoA + FADH2 (R04095, EC 1.3.8.4, 1.3.8.7). Catalysed by acyl-CoA dehydrogenase: ACADM; isovaleryl-CoA dehydrogenase: IVD (101012845).
Step 6: 3-Methylcrotonyl-CoA <=> 3-Methylglutaconyl-CoA. ATP + 3-Methylcrotonyl-CoA + HCO3- <=> ADP + Orthophosphate + 3-Methylglutaconyl-CoA (R04138, EC 6.4.1.4). Catalysed by 3-methylcrotonyl-CoA carboxylase alpha subunit: MCCC1 (101018408); 3-methylcrotonyl-CoA carboxylase beta subunit: MCCC2 (101015818).
Step 7: 3-Methylglutaconyl-CoA <=> (S)-3-Hydroxy-3-methylglutaryl-CoA. (S)-3-Hydroxy-3-methylglutaryl-CoA <=> 3-Methylglutaconyl-CoA + H2O (R02085, EC 4.2.1.18). Catalysed by methylglutaconyl-CoA hydratase: AUH (101026404), 116268676.
Step 8: (S)-3-Hydroxy-3-methylglutaryl-CoA <=> Acetoacetate. (S)-3-Hydroxy-3-methylglutaryl-CoA <=> Acetyl-CoA + Acetoacetate (R01360, EC 4.1.3.4). Catalysed by hydroxymethylglutaryl-CoA lyase: HMGCLL1 (101014861), HMGCL (101017650).

Gluconeogenesis, oxaloacetate => fructose-6P (module M00003, complete in this genome):
Step 1: Oxaloacetate <=> Phosphoenolpyruvate. GTP + Oxaloacetate <=> GDP + Phosphoenolpyruvate + CO2 (R00431, EC 4.1.1.32). Catalysed by phosphoenolpyruvate carboxykinase (GTP): PCK2 (101014172), PCK1 (101015152). Alternatively: ITP + Oxaloacetate <=> IDP + Phosphoenolpyruvate + CO2 (R00726, EC 4.1.1.32). Catalysed by phosphoenolpyruvate carboxykinase (GTP): PCK2, PCK1.
Step 2: Phosphoenolpyruvate <=> 2-Phospho-D-glycerate. Reaction R00658 (ENO2, 101014750, ENO3, ENO1, ENO4), as in step 9 of module M00001.
Step 3: 2-Phospho-D-glycerate <=> 3-Phospho-D-glycerate. Reaction R01518 (PGAM1, PGAM2, BPGM), as in step 8 of module M00001.
Step 4: 3-Phospho-D-glycerate <=> 3-Phospho-D-glyceroyl phosphate. Reaction R01512 (PGK1, PGK2), as in step 7 of module M00001.
Step 5: 3-Phospho-D-glyceroyl phosphate <=> D-Glyceraldehyde 3-phosphate. Reaction R01061 (GAPDH, 101015786, GAPDHS), as in step 6 of module M00001.
Step 6: D-Glyceraldehyde 3-phosphate <=> Glycerone phosphate. Reaction R01015 (TPI1, 101004925, 101022885), as in step 5 of module M00001.
Step 7: Glycerone phosphate + D-Glyceraldehyde 3-phosphate <=> D-Fructose 1,6-bisphosphate. Reaction R01068 (ALDOC, ALDOB, 101012125, 101017948), as in step 4 of module M00001.
Step 8: D-Fructose 1,6-bisphosphate <=> D-Fructose 6-phosphate. D-Fructose 1,6-bisphosphate + H2O <=> D-Fructose 6-phosphate + Orthophosphate (R00762, EC 3.1.3.11). Catalysed by fructose-1,6-bisphosphatase I: FBP2 (101015322), 101016387.

N-glycan biosynthesis, complex type (module M00075, complete in this genome):
Step 1: (GlcNAc)3 (Man)5 (Asn)1 <=> (GlcNAc)3 (Man)3 (Asn)1. G00013 + 2 H2O <=> G00014 + 2 alpha-D-Mannose (R05984, EC 3.2.1.114). Catalysed by alpha-mannosidase II: MAN2A1 (101004326), MAN2A2 (101020239).
Step 2: (GlcNAc)3 (Man)3 (Asn)1 <=> (GlcNAc)4 (Man)3 (Asn)1. UDP-N-acetyl-D-glucosamine + G00014 <=> UDP + G00015 (R05985, EC 2.4.1.143). Catalysed by alpha-1,6-mannosyl-glycoprotein beta-1,2-N-acetylglucosaminyltransferase: MGAT2 (100997580).
Step 3: (GlcNAc)4 (Man)3 (Asn)1 <=> (GlcNAc)5 (Man)3 (Asn)1. UDP-N-acetyl-D-glucosamine + G00015 <=> UDP + G00019 (R05986, EC 2.4.1.144). Catalysed by beta-1,4-mannosyl-glycoprotein beta-1,4-N-acetylglucosaminyltransferase: MGAT3 (101012397).
Step 4: From the product of step 2: (GlcNAc)4 (Man)3 (Asn)1 <=> (GlcNAc)5 (Man)3 (Asn)1. UDP-N-acetyl-D-glucosamine + G00015 <=> UDP + G00020 (R05987, EC 2.4.1.145). Catalysed by alpha-1,3-mannosylglycoprotein beta-1,4-N-acetylglucosaminyltransferase A/B: MGAT4D (101004665), MGAT4A (101010783), MGAT4B (101017370).
Step 5: (GlcNAc)5 (Man)3 (Asn)1 <=> (GlcNAc)6 (Man)3 (Asn)1. UDP-N-acetyl-D-glucosamine + G00020 <=> UDP + G00021 (R05991, EC 2.4.1.155). Catalysed by alpha-1,3(6)-mannosylglycoprotein beta-1,6-N-acetyl-glucosaminyltransferase: MGAT5 (100999378); mannosyl alpha-1,6-glycoprotein beta-1,6-N-acetyl-glucosaminyltransferase, isozyme B: MGAT5B (100997432).
Step 6: (GlcNAc)6 (Man)3 (Asn)1 <=> (GlcNAc)7 (Man)3 (Asn)1. UDP-N-acetyl-D-glucosamine + G00021 <=> UDP + G00022 (R05992, EC 2.4.1.201). Catalysed by alpha-1,3-mannosylglycoprotein beta-1,4-N-acetylglucosaminyltransferase C: MGAT4C (101006452), 103878644.
Step 7: From the product of step 2: (GlcNAc)4 (Man)3 (Asn)1 <=> Core fucose. GDP-L-fucose + G00015 <=> GDP + Core fucose (R05988, EC 2.4.1.68). Catalysed by glycoprotein 6-alpha-L-fucosyltransferase: FUT8 (101020584).
Step 8: Core fucose <=> (Gal)2 (GlcNAc)4 (LFuc)1 (Man)3 (Asn)1. 2 UDP-D-galactose + Core fucose <=> 2 UDP + G00017 (R05989, EC 2.4.1.38). Catalysed by beta-1,4-galactosyltransferase 1: B4GALT1 (101022281); beta-1,4-galactosyltransferase 2: B4GALT2 (101011230); beta-1,4-galactosyltransferase 3: B4GALT3 (101001587).
Step 9: (Gal)2 (GlcNAc)4 (LFuc)1 (Man)3 (Asn)1 <=> DS 3. 2 CMP-N-acetylneuraminate + G00017 <=> 2 CMP + DS 3 (R05990, EC 2.4.3.1). Catalysed by beta-galactoside alpha-2,6-sialyltransferase (sialyltransferase 1): ST6GAL1 (101015073).

Adenine ribonucleotide degradation, AMP => Urate (module M00958, complete in this genome):
Step 1: AMP <=> IMP. AMP + H2O <=> IMP + Ammonia (R00181, EC 3.5.4.6). Catalysed by AMP deaminase: AMPD3 (101006484), AMPD2 (101011353), AMPD1 (101025549).
Step 2: IMP <=> Inosine. IMP + H2O <=> Inosine + Orthophosphate (R01126, EC 3.1.3.5). Catalysed by 5'-nucleotidase: NT5DC4 (100998101), NT5C2 (101000292), NT5C1A (101001003), NT5M (101009163), NT5C1B (101016608), NT5C (101025713), 116272878; 5'-nucleotidase: NT5E (101015917).
Step 3: From the substrate of step 1: AMP <=> Adenosine. AMP + H2O <=> Adenosine + Orthophosphate (R00183, EC 3.1.3.5). Catalysed by 5'-nucleotidase: NT5DC4, NT5C2, NT5C1A, NT5M, NT5C1B, NT5C, 116272878; 5'-nucleotidase: NT5E.
Step 4: Adenosine <=> Inosine. Adenosine + H2O <=> Inosine + Ammonia (R01560, EC 3.5.4.4). Catalysed by adenosine deaminase: ADA (101026009); purine-nucleoside/S-methyl-5'-thioadenosine phosphorylase / adenosine deaminase: LACC1; adenosine deaminase CECR1: ADA2 (101005641).
Step 5: Inosine <=> Hypoxanthine. Inosine + Orthophosphate <=> Hypoxanthine + alpha-D-Ribose 1-phosphate (R01863, EC 2.4.2.1). Catalysed by purine-nucleoside phosphorylase: PNP (101002247); purine-nucleoside/S-methyl-5'-thioadenosine phosphorylase / adenosine deaminase: LACC1.
Step 6: Hypoxanthine <=> Xanthine. Hypoxanthine + NAD+ + H2O <=> Xanthine + NADH + H+ (R01768, EC 1.17.1.4). Catalysed by xanthine dehydrogenase/oxidase: XDH (101025208). Alternatively: Hypoxanthine + Oxygen + H2O <=> Xanthine + Hydrogen peroxide (R01769, EC 1.17.3.2). Catalysed by xanthine dehydrogenase/oxidase: XDH.
Step 7: Xanthine <=> Urate. Xanthine + NAD+ + H2O <=> Urate + NADH + H+ (R02103, EC 1.17.1.4). Catalysed by xanthine dehydrogenase/oxidase: XDH. Alternatively: Xanthine + H2O + Oxygen <=> Urate + Hydrogen peroxide (R02107, EC 1.17.3.2). Catalysed by xanthine dehydrogenase/oxidase: XDH.

Deoxyribonucleotide biosynthesis, ADP/GDP/CDP/UDP => dATP/dGTP/dCTP/dUTP (module M00053, complete in this genome):
Step 1: ADP <=> dADP. dADP + Thioredoxin disulfide + H2O <=> Thioredoxin + ADP (R02017, EC 1.17.4.1). Catalysed by ribonucleoside-diphosphate reductase subunit M1: RRM1 (101021447); ribonucleoside-diphosphate reductase subunit M2: RRM2B (101026110), RRM2 (101026728).
Step 2: dADP <=> dATP. ATP + dADP <=> ADP + dATP (R01137, EC 2.7.4.6). Catalysed by nucleoside-diphosphate kinase: NME7 (101005443), NME6 (101014949), 101016759, NME3 (101018324), NME4 (101024319), NME1 (103875464).
Step 3: New starting compound: GDP <=> dGDP. dGDP + Thioredoxin disulfide + H2O <=> GDP + Thioredoxin (R02019, EC 1.17.4.1). Catalysed by ribonucleoside-diphosphate reductase subunit M1: RRM1; ribonucleoside-diphosphate reductase subunit M2: RRM2B, RRM2.
Step 4: dGDP <=> dGTP. ATP + dGDP <=> ADP + dGTP (R01857, EC 2.7.4.6). Catalysed by nucleoside-diphosphate kinase: NME7, NME6, 101016759, NME3, NME4, NME1.
Step 5: New starting compound: CDP <=> dCDP. dCDP + Thioredoxin disulfide + H2O <=> Thioredoxin + CDP (R02024, EC 1.17.4.1). Catalysed by ribonucleoside-diphosphate reductase subunit M1: RRM1; ribonucleoside-diphosphate reductase subunit M2: RRM2B, RRM2.
Step 6: dCDP <=> dCTP. ATP + dCDP <=> ADP + dCTP (R02326, EC 2.7.4.6). Catalysed by nucleoside-diphosphate kinase: NME7, NME6, 101016759, NME3, NME4, NME1.
Step 7: New starting compound: UDP <=> dUDP. dUDP + Thioredoxin disulfide + H2O <=> Thioredoxin + UDP (R02018, EC 1.17.4.1). Catalysed by ribonucleoside-diphosphate reductase subunit M1: RRM1; ribonucleoside-diphosphate reductase subunit M2: RRM2B, RRM2.
Step 8: dUDP <=> dUTP. ATP + dUDP <=> ADP + dUTP (R02331, EC 2.7.4.6). Catalysed by nucleoside-diphosphate kinase: NME7, NME6, 101016759, NME3, NME4, NME1.

Glucuronate pathway (uronate pathway) (module M00014, complete in this genome):
Step 1: UDP-glucose <=> UDP-glucuronate. UDP-glucose + H2O + 2 NAD+ <=> UDP-glucuronate + 2 NADH + 2 H+ (R00286, EC 1.1.1.22). Catalysed by UDPglucose 6-dehydrogenase: UGDH (101005241).
Step 2: UDP-glucuronate <=> beta-D-Glucuronoside. UDP-glucuronate + ROH <=> UDP + beta-D-Glucuronoside (R01383, EC 2.4.1.17). Catalysed by glucuronosyltransferase: UGT1A4 (100126698), UGT1A5A (100126700), UGT1A1 (100126701), UGT1A6 (100126702), UGT1A9 (100126703), UGT1A7 (100126705), UGT1A5B (100126761), UGT1A10B (100126762), UGT2B39 (100337517), UGT2B42 (100337521), UGT2B15 (100337522), UGT2B44 (100337523), UGT2B45 (100337524), 101010645, 101017012, UGT2B4 (101019271), UGT2A3 (101020325).
Step 3: beta-D-Glucuronoside <=> D-Glucuronate. H2O + beta-D-Glucuronoside <=> D-Glucuronate + Alcohol (R01478, EC 3.2.1.31). Catalysed by beta-glucuronidase: GUSB (101006382), 101007395; klotho: KL (101023487).
Step 4: D-Glucuronate <=> L-Gulonate. L-Gulonate + NADP+ <=> D-Glucuronate + NADPH + H+ (R01481, EC 1.1.1.2). Catalysed by alcohol dehydrogenase (NADP+): AKR1A1 (101000426).
Step 5: L-Gulonate <=> 3-Dehydro-L-gulonate. L-Gulonate + NAD+ <=> 3-Dehydro-L-gulonate + NADH + H+ (R02640, EC 1.1.1.45). Catalysed by L-gulonate 3-dehydrogenase: CRYL1 (101001860).
Step 6: 3-Dehydro-L-gulonate <=> L-Xylulose. Reaction R01905. No gene is listed for this step.
Step 7: L-Xylulose <=> Xylitol. Xylitol + NADP+ <=> L-Xylulose + NADPH + H+ (R01904, EC 1.1.1.10). Catalysed by L-xylulose reductase: DCXR (101012343).
Step 8: Xylitol <=> D-Xylulose. Xylitol + NAD+ <=> D-Xylulose + NADH + H+ (R01896, EC 1.1.1.14). Catalysed by L-iditol 2-dehydrogenase: SORD (101000624).
Step 9: D-Xylulose <=> D-Xylulose 5-phosphate. ATP + D-Xylulose <=> ADP + D-Xylulose 5-phosphate (R01639, EC 2.7.1.17). Catalysed by xylulokinase: XYLB (101004620).

Heparan sulfate degradation (module M00078, complete in this genome):
Step 1: Heparan sulfate <=> (GlcA)2 (GlcN)1 (GlcNAc)1 (LIdoA)1 (S)4. Heparan sulfate + H2O <=> Heparan sulfate + G13034 (R07811, EC 3.2.1.166, 3.2.1.-). Catalysed by heparanase: HPSE (101008008); heparanase 2: HPSE2 (101022707).
Step 2: (GlcA)2 (GlcN)1 (GlcNAc)1 (LIdoA)1 (S)4 <=> (GlcA)2 (GlcN)1 (GlcNAc)1 (LIdoA)1 (S)3. G13034 + H2O <=> G13035 + Sulfate (R07812, EC 3.1.6.13). Catalysed by iduronate 2-sulfatase: IDS (101008279).
Step 3: (GlcA)2 (GlcN)1 (GlcNAc)1 (LIdoA)1 (S)3 <=> (GlcA)2 (GlcN)1 (GlcNAc)1 (S)3. G13035 + H2O <=> G13036 + L-Iduronic acid (R07813, EC 3.2.1.76). Catalysed by L-iduronidase: IDUA (101021298).
Step 4: (GlcA)2 (GlcN)1 (GlcNAc)1 (S)3 <=> (GlcA)2 (GlcN)1 (GlcNAc)1 (S)2. G13036 + H2O <=> G13037 + Sulfate (R07814, EC 3.10.1.1). Catalysed by N-sulfoglucosamine sulfohydrolase: SGSH (101019018).
Step 5: (GlcA)2 (GlcN)1 (GlcNAc)1 (S)2 <=> (GlcA)2 (GlcNAc)2 (S)2. Acetyl-CoA + G13037 <=> CoA + G13038 (R07815, EC 2.3.1.78). Catalysed by heparan-alpha-glucosaminide N-acetyltransferase: HGSNAT (101025303).
Step 6: (GlcA)2 (GlcNAc)2 (S)2 <=> (GlcA)2 (GlcNAc)1 (S)2. G13038 + H2O <=> G13039 + N-Acetyl-D-glucosamine (R07816, EC 3.2.1.50). Catalysed by alpha-N-acetylglucosaminidase: NAGLU (101003357).
Step 7: (GlcA)2 (GlcNAc)1 (S)2 <=> (GlcA)2 (GlcNAc)1 (S)1. Reaction R07817. No gene is listed for this step.
Step 8: (GlcA)2 (GlcNAc)1 (S)1 <=> (GlcA)1 (GlcNAc)1 (S)1. G13040 + H2O <=> G09660 + D-Glucuronate (R07818, EC 3.2.1.31). Catalysed by beta-glucuronidase: GUSB, 101007395.
Step 9: (GlcA)1 (GlcNAc)1 (S)1 <=> (GlcA)1 (GlcNAc)1. G09660 + H2O <=> G02632 + Sulfate (R07819, EC 3.1.6.14). Catalysed by N-acetylglucosamine-6-sulfatase: GNS (101000540).

beta-Oxidation, peroxisome, VLCFA (module M00861, complete in this genome):
Step 1: (6Z,9Z,12Z,15Z,18Z,21Z)-Tetracosahexaenoyl-CoA => (2E,6Z,9Z,12Z,15Z,18Z,21Z)-Tetracosaheptaenoyl-CoA. (6Z,9Z,12Z,15Z,18Z,21Z)-Tetracosahexaenoyl-CoA + Oxygen <=> (2E,6Z,9Z,12Z,15Z,18Z,21Z)-Tetracosaheptaenoyl-CoA + Hydrogen peroxide (R07934, EC 1.3.3.6). Catalysed by acyl-CoA oxidase: ACOX3, ACOX1.
Step 2: (2E,6Z,9Z,12Z,15Z,18Z,21Z)-Tetracosaheptaenoyl-CoA => (3R,6Z,9Z,12Z,15Z,18Z,21Z)-3-Hydroxytetracosahexaenoyl-CoA. (3R,6Z,9Z,12Z,15Z,18Z,21Z)-3-Hydroxytetracosahexaenoyl-CoA <=> (2E,6Z,9Z,12Z,15Z,18Z,21Z)-Tetracosaheptaenoyl-CoA + H2O (R07935, EC 4.2.1.119). Catalysed by (3R)-3-hydroxyacyl-CoA dehydrogenase / 3a,7a,12a-trihydroxy-5b-cholest-24-enoyl-CoA hydratase / enoyl-CoA hydratase 2: HSD17B4.
Step 3: (3R,6Z,9Z,12Z,15Z,18Z,21Z)-3-Hydroxytetracosahexaenoyl-CoA => (6Z,9Z,12Z,15Z,18Z,21Z)-3-Oxotetracosahexaenoyl-CoA. (3R,6Z,9Z,12Z,15Z,18Z,21Z)-3-Hydroxytetracosahexaenoyl-CoA + NAD+ <=> (6Z,9Z,12Z,15Z,18Z,21Z)-3-Oxotetracosahexaenoyl-CoA + NADH + H+ (R07936, EC 1.1.1.-). Catalysed by (3R)-3-hydroxyacyl-CoA dehydrogenase / 3a,7a,12a-trihydroxy-5b-cholest-24-enoyl-CoA hydratase / enoyl-CoA hydratase 2: HSD17B4.
Step 4: (6Z,9Z,12Z,15Z,18Z,21Z)-3-Oxotetracosahexaenoyl-CoA => (4Z,7Z,10Z,13Z,16Z,19Z)-Docosahexaenoyl-CoA. (4Z,7Z,10Z,13Z,16Z,19Z)-Docosahexaenoyl-CoA + Acetyl-CoA <=> CoA + (6Z,9Z,12Z,15Z,18Z,21Z)-3-Oxotetracosahexaenoyl-CoA (R07937, EC 2.3.1.16, 2.3.1.176). Catalysed by acetyl-CoA acyltransferase 1: ACAA1; sterol carrier protein 2: SCP2.
Step 5: New starting compound: (6Z,9Z,12Z,15Z,18Z)-Tetracosapentaenoyl-CoA => (2E,6Z,9Z,12Z,15Z,18Z)-Tetracosahexaenoyl-CoA. (6Z,9Z,12Z,15Z,18Z)-Tetracosapentaenoyl-CoA + Oxygen <=> (2E,6Z,9Z,12Z,15Z,18Z)-Tetracosahexaenoyl-CoA + Hydrogen peroxide (R07950, EC 1.3.3.6). Catalysed by acyl-CoA oxidase: ACOX3, ACOX1.
Step 6: (2E,6Z,9Z,12Z,15Z,18Z)-Tetracosahexaenoyl-CoA => (3R,6Z,9Z,12Z,15Z,18Z)-3-Hydroxytetracosapentaenoyl-CoA. (3R,6Z,9Z,12Z,15Z,18Z)-3-Hydroxytetracosapentaenoyl-CoA <=> (2E,6Z,9Z,12Z,15Z,18Z)-Tetracosahexaenoyl-CoA + H2O (R07951, EC 4.2.1.119). Catalysed by (3R)-3-hydroxyacyl-CoA dehydrogenase / 3a,7a,12a-trihydroxy-5b-cholest-24-enoyl-CoA hydratase / enoyl-CoA hydratase 2: HSD17B4.
Step 7: (3R,6Z,9Z,12Z,15Z,18Z)-3-Hydroxytetracosapentaenoyl-CoA => (6Z,9Z,12Z,15Z,18Z)-3-Oxotetracosapentaenoyl-CoA. (3R,6Z,9Z,12Z,15Z,18Z)-3-Hydroxytetracosapentaenoyl-CoA + NAD+ <=> (6Z,9Z,12Z,15Z,18Z)-3-Oxotetracosapentaenoyl-CoA + NADH + H+ (R07952, EC 1.1.1.-). Catalysed by (3R)-3-hydroxyacyl-CoA dehydrogenase / 3a,7a,12a-trihydroxy-5b-cholest-24-enoyl-CoA hydratase / enoyl-CoA hydratase 2: HSD17B4.
Step 8: (6Z,9Z,12Z,15Z,18Z)-3-Oxotetracosapentaenoyl-CoA => (4Z,7Z,10Z,13Z,16Z)-Docosapentaenoyl-CoA. (4Z,7Z,10Z,13Z,16Z)-Docosapentaenoyl-CoA + Acetyl-CoA <=> CoA + (6Z,9Z,12Z,15Z,18Z)-3-Oxotetracosapentaenoyl-CoA (R07953, EC 2.3.1.16, 2.3.1.176). Catalysed by acetyl-CoA acyltransferase 1: ACAA1; sterol carrier protein 2: SCP2.

Heme biosynthesis, animals and fungi, glycine => heme (module M00868, complete in this genome):
Step 1: Glycine <=> 5-Aminolevulinate. Succinyl-CoA + Glycine <=> 5-Aminolevulinate + CoA + CO2 (R00830, EC 2.3.1.37). Catalysed by 5-aminolevulinate synthase: ALAS1 (101017677), ALAS2 (101021134).
Step 2: 5-Aminolevulinate <=> Porphobilinogen. 2 5-Aminolevulinate <=> Porphobilinogen + 2 H2O (R00036, EC 4.2.1.24). Catalysed by porphobilinogen synthase: ALAD (101020875).
Step 3: Porphobilinogen <=> Hydroxymethylbilane. 4 Porphobilinogen + H2O <=> Hydroxymethylbilane + 4 Ammonia (R00084, EC 2.5.1.61). Catalysed by hydroxymethylbilane synthase: HMBS (101000333).
Step 4: Hydroxymethylbilane <=> Uroporphyrinogen III. Hydroxymethylbilane <=> Uroporphyrinogen III + H2O (R03165, EC 4.2.1.75). Catalysed by uroporphyrinogen-III synthase: UROS (100997368).
